# Biosynthesis of secondary metabolites - Mycolicibacter terrae (part 3 of 3)
KEGG pathway mter01110
Organism: Mycolicibacter terrae (Prokaryotes > Bacteria > Actinomycetota > Mycolicibacter)
Genes are placed on KEGG's reference pathway by orthology. The organism may not use every step.

Further reactions:
  sn-Glycerol 3-phosphate <=> Glycerone phosphate. sn-Glycerol 3-phosphate + NAD+ <=> Glycerone phosphate + NADH + H+ (R00842, EC 1.1.1.94). Catalysed by glycerol-3-phosphate dehydrogenase (NAD(P)+): gpdA1 (4434518_00558), gpsA (4434518_02631).
  sn-Glycerol 3-phosphate <=> Glycerone phosphate. sn-Glycerol 3-phosphate + NADP+ <=> Glycerone phosphate + NADPH + H+ (R00844, EC 1.1.1.94). Catalysed by glycerol-3-phosphate dehydrogenase (NAD(P)+): gpdA1, gpsA.
  sn-Glycerol 3-phosphate <=> Glycerone phosphate. sn-Glycerol 3-phosphate + FAD <=> Glycerone phosphate + FADH2 (R00848, EC 1.1.5.3). Catalysed by glycerol-3-phosphate dehydrogenase: glpD1 (4434518_01560), glpD2 (4434518_03112).
  sn-Glycerol 3-phosphate <=> 1-Acyl-sn-glycerol 3-phosphate. sn-Glycerol 3-phosphate + Acyl-CoA <=> 1-Acyl-sn-glycerol 3-phosphate + CoA (R00851, EC 2.3.1.15). Catalysed by glycerol-3-phosphate O-acyltransferase: plsB2 (4434518_01316).
  D-Ribulose 5-phosphate <=> D-Xylulose 5-phosphate (R01529, EC 5.1.3.1). Catalysed by ribulose-phosphate 3-epimerase: rpe (4434518_02208).
  2-Polyprenyl-6-methoxy-1,4-benzoquinone <=> 2-Polyprenyl-3-methyl-6-methoxy-1,4-benzoquinone. 2-Polyprenyl-6-methoxy-1,4-benzoquinone + S-Adenosyl-L-methionine <=> 2-Polyprenyl-3-methyl-6-methoxy-1,4-benzoquinone + S-Adenosyl-L-homocysteine (R08774). Catalysed by demethylmenaquinone methyltransferase / 2-methoxy-6-polyprenyl-1,4-benzoquinol methylase: ubiE_2.
  D-Fructose 6-phosphate <=> D-Fructose 1,6-bisphosphate. ATP + D-Fructose 6-phosphate <=> ADP + D-Fructose 1,6-bisphosphate (R00756, EC 2.7.1.11). Catalysed by ATP-dependent phosphofructokinase / diphosphate-dependent phosphofructokinase: pfkA_1 (4434518_00631), pfkA (4434518_02683).
  D-Fructose 1,6-bisphosphate <=> Glycerone phosphate + D-Glyceraldehyde 3-phosphate (R01068, EC 4.1.2.13). Catalysed by fructose-bisphosphate aldolase, class II: fba (4434518_00348).
  D-Glyceraldehyde 3-phosphate <=> Glycerone phosphate (R01015, EC 5.3.1.1). Catalysed by triosephosphate isomerase (TIM): tpiA (4434518_02193).
  D-Glyceraldehyde 3-phosphate <=> 3-Phospho-D-glyceroyl phosphate. D-Glyceraldehyde 3-phosphate + Orthophosphate + NAD+ <=> 3-Phospho-D-glyceroyl phosphate + NADH + H+ (R01061, EC 1.2.1.12). Catalysed by glyceraldehyde 3-phosphate dehydrogenase (phosphorylating): gapA (4434518_02195).
  D-Glyceraldehyde 3-phosphate + D-Fructose 6-phosphate <=> D-Erythrose 4-phosphate + D-Xylulose 5-phosphate. D-Fructose 6-phosphate + D-Glyceraldehyde 3-phosphate <=> D-Erythrose 4-phosphate + D-Xylulose 5-phosphate (R01067, EC 2.2.1.1). Catalysed by transketolase: tkt_1 (4434518_02186), tkt_2 (4434518_03844).
  D-Glyceraldehyde 3-phosphate + Sedoheptulose 7-phosphate <=> D-Xylulose 5-phosphate + D-Ribose 5-phosphate. Sedoheptulose 7-phosphate + D-Glyceraldehyde 3-phosphate <=> D-Ribose 5-phosphate + D-Xylulose 5-phosphate (R01641, EC 2.2.1.1). Catalysed by transketolase: tkt_1, tkt_2.
  D-Ribose 5-phosphate <=> 5-Phospho-alpha-D-ribose 1-diphosphate. ATP + D-Ribose 5-phosphate <=> AMP + 5-Phospho-alpha-D-ribose 1-diphosphate (R01049, EC 2.7.6.1). Catalysed by ribose-phosphate pyrophosphokinase: prsA (4434518_00949).
  D-Ribose 5-phosphate <=> D-Ribulose 5-phosphate (R01056, EC 5.3.1.6). Catalysed by ribose 5-phosphate isomerase B: rpiB (4434518_01340).
  D-Glyceraldehyde 3-phosphate + Sedoheptulose 7-phosphate <=> D-Erythrose 4-phosphate + D-Fructose 6-phosphate. Sedoheptulose 7-phosphate + D-Glyceraldehyde 3-phosphate <=> D-Erythrose 4-phosphate + D-Fructose 6-phosphate (R08575, EC 2.2.1.2). Catalysed by transaldolase: tal_1 (4434518_02187), tal_2 (4434518_03843).
  D-Fructose 6-phosphate <=> D-Fructose 1,6-bisphosphate. D-Fructose 1,6-bisphosphate + H2O <=> D-Fructose 6-phosphate + Orthophosphate (R00762, EC 3.1.3.11). Catalysed by fructose-1,6-bisphosphatase II: glpX (4434518_01030); fructose-bisphosphatase: gpm2 (4434518_02858).
  D-Fructose 6-phosphate <=> D-Fructose 1,6-bisphosphate. Diphosphate + D-Fructose 6-phosphate <=> Orthophosphate + D-Fructose 1,6-bisphosphate (R00764, EC 2.7.1.90). Catalysed by ATP-dependent phosphofructokinase / diphosphate-dependent phosphofructokinase: pfkA_1, pfkA.
  2-Oxoadipate <=> Glutaryl-CoA. 2-Oxoadipate + CoA + NAD+ <=> Glutaryl-CoA + CO2 + NADH + H+ (R01933, EC 1.2.1.-). Catalysed by dihydrolipoyl dehydrogenase: lpd.
  Glutaryl-CoA <=> Crotonoyl-CoA. Glutaryl-CoA + Electron-transferring flavoprotein <=> Crotonoyl-CoA + Reduced electron-transferring flavoprotein + CO2 (R02488, EC 1.3.8.6). Catalysed by glutaryl-CoA dehydrogenase: fadE7_1 (4434518_00364).
  Indole <=> L-Tryptophan. L-Serine + Indole <=> L-Tryptophan + H2O (R00674, EC 4.2.1.20). Catalysed by tryptophan synthase alpha chain: trpA; tryptophan synthase beta chain: trpB.
  Urea <=> Urea-1-carboxylate. ATP + Urea + HCO3- <=> ADP + Orthophosphate + Urea-1-carboxylate (R00774, EC 6.3.4.6). Catalysed by urea/guanidine carboxylase: 4434518_02609.
  Propanoyl-CoA <=> (S)-Methylmalonyl-CoA. ATP + Propanoyl-CoA + HCO3- <=> ADP + Orthophosphate + (S)-Methylmalonyl-CoA (R01859, EC 6.4.1.3). Catalysed by propionyl-CoA carboxylase alpha subunit: accA2 (4434518_00897), accA1_2 (4434518_03893); acetyl-CoA/propionyl-CoA/long-chain acyl-CoA carboxylase, biotin carboxylase, biotin carboxyl carrier protein: accC; acetyl-CoA/propionyl-CoA carboxylase carboxyl transferase subunit: accD6; propionyl-CoA/long-chain acyl-CoA carboxylase carboxyl transferase subunit: accD5 (4434518_03030); acyl-CoA carboxylase epsilon subunit: 4434518_03031.
  Prephenate <=> 3-(4-Hydroxyphenyl)pyruvate. Prephenate + NAD+ <=> 3-(4-Hydroxyphenyl)pyruvate + CO2 + NADH + H+ (R01728, EC 1.3.1.12). Catalysed by prephenate dehydrogenase: tyrA (4434518_03982).
  Isocitrate <=> Oxalosuccinate. Isocitrate + NADP+ <=> Oxalosuccinate + NADPH + H+ (R01899, EC 1.1.1.42). Catalysed by isocitrate dehydrogenase: icd2 (4434518_03174).
  Oxalosuccinate <=> 2-Oxoglutarate. Oxalosuccinate <=> 2-Oxoglutarate + CO2 (R00268, EC 1.1.1.42). Catalysed by isocitrate dehydrogenase: icd2.
  (S)-Malate <=> Oxaloacetate. (S)-Malate + Quinone <=> Oxaloacetate + Hydroquinone (R00361, EC 1.1.5.4). Catalysed by malate dehydrogenase (quinone): mqo (4434518_02521).
  (S)-Malate <=> Fumarate. (S)-Malate <=> Fumarate + H2O (R01082, EC 4.2.1.2). Catalysed by fumarate hydratase, class II: fum (4434518_01029).
  alpha-D-Glucose 6-phosphate <=> beta-D-Glucose 6-phosphate (R02739, EC 5.3.1.9). Catalysed by glucose-6-phosphate isomerase: pgi (4434518_00856).
  beta-D-Glucose 6-phosphate <=> D-Glucono-1,5-lactone 6-phosphate. beta-D-Glucose 6-phosphate + NADP+ <=> D-Glucono-1,5-lactone 6-phosphate + NADPH + H+ (R02736, EC 1.1.1.363, 1.1.1.49). Catalysed by glucose-6-phosphate 1-dehydrogenase: zwf1 (4434518_01927), zwf2 (4434518_02188).
  D-Glucono-1,5-lactone 6-phosphate <=> 6-Phospho-D-gluconate. D-Glucono-1,5-lactone 6-phosphate + H2O <=> 6-Phospho-D-gluconate (R02035, EC 3.1.1.31). Catalysed by 6-phosphogluconolactonase: devB (4434518_02190).
  6-Phospho-D-gluconate <=> D-Ribulose 5-phosphate. 6-Phospho-D-gluconate + NADP+ <=> D-Ribulose 5-phosphate + CO2 + NADPH + H+ (R01528, EC 1.1.1.44). Catalysed by 6-phosphogluconate dehydrogenase: gnd1 (4434518_01889), gnd2 (4434518_01928).
  6-Phospho-D-gluconate <=> D-Ribulose 5-phosphate. 6-Phospho-D-gluconate + NAD+ <=> D-Ribulose 5-phosphate + CO2 + NADH + H+ (R10221, EC 1.1.1.343). Catalysed by 6-phosphogluconate dehydrogenase: gnd1, gnd2.
  beta-D-Glucose 6-phosphate <=> D-Glucono-1,5-lactone 6-phosphate. beta-D-Glucose 6-phosphate + NAD+ <=> D-Glucono-1,5-lactone 6-phosphate + NADH + H+ (R10907, EC 1.1.1.363). Catalysed by glucose-6-phosphate 1-dehydrogenase: zwf1, zwf2.
  alpha-D-Glucose 6-phosphate <=> beta-D-Fructose 6-phosphate (R02740, EC 5.3.1.9). Catalysed by glucose-6-phosphate isomerase: pgi.
  alpha-D-Glucose 6-phosphate <=> D-Fructose 6-phosphate (R13199, EC 5.3.1.9). Catalysed by glucose-6-phosphate isomerase: pgi.
  D-Glucose 6-phosphate <=> D-Glucose. ATP + D-Glucose <=> ADP + D-Glucose 6-phosphate (R00299, EC 2.7.1.2). Catalysed by glucokinase: glkA (4434518_00660).
  D-Glucose 6-phosphate <=> D-Fructose 6-phosphate (R00771, EC 5.3.1.9). Catalysed by glucose-6-phosphate isomerase: pgi.
  D-Glucose 6-phosphate <=> 1D-myo-Inositol 3-phosphate (R07324, EC 5.5.1.4). Catalysed by myo-inositol-1-phosphate synthase: ino1 (4434518_04222).
  1D-myo-Inositol 3-phosphate <=> myo-Inositol. 1D-myo-Inositol 3-phosphate + H2O <=> myo-Inositol + Orthophosphate (R01187, EC 3.1.3.25). Catalysed by myo-inositol-1(or 4)-monophosphatase: suhB (4434518_00217), impA (4434518_02063).
  Starch <=> D-Glucose 1-phosphate. Starch + Orthophosphate <=> Amylose + D-Glucose 1-phosphate (R02111, EC 2.4.1.1). Catalysed by glycogen phosphorylase: glgP (4434518_01253); 4-alpha-glucanotransferase: malQ (4434518_03736).
  Starch <=> Maltose + Dextrin. Starch <=> Dextrin + Maltose (R02112, EC 3.2.1.1). Catalysed by maltose alpha-D-glucosyltransferase / alpha-amylase: treS (4434518_03737).
  Maltodextrin <=> Maltose. Maltodextrin + H2O <=> Maltose (R11262, EC 3.2.1.1). Catalysed by maltose alpha-D-glucosyltransferase / alpha-amylase: treS.
  alpha,alpha-Trehalose <=> D-Glucose. alpha,alpha-Trehalose + H2O <=> 2 D-Glucose (R00010, EC 3.2.1.28). Catalysed by alpha,alpha-trehalase: 4434518_01407.
  L-Homoserine <=> O-Succinyl-L-homoserine. Succinyl-CoA + L-Homoserine <=> CoA + O-Succinyl-L-homoserine (R01777, EC 2.3.1.46). Catalysed by homoserine O-acetyltransferase/O-succinyltransferase: metX (4434518_03177).
  O-Succinyl-L-homoserine <=> Succinate + L-Cystathionine. O-Succinyl-L-homoserine + L-Cysteine <=> L-Cystathionine + Succinate (R03260, EC 2.5.1.48). Catalysed by cystathionine gamma-synthase: metB (4434518_01011).
  Succinate <=> Succinyl-CoA. ATP + Succinate + CoA <=> ADP + Orthophosphate + Succinyl-CoA (R00405, EC 6.2.1.5). Catalysed by succinyl-CoA synthetase alpha subunit: sucD (4434518_00862); succinyl-CoA synthetase beta subunit: sucC (4434518_00861).
  Succinate <=> Fumarate. Quinone + Succinate <=> Hydroquinone + Fumarate (R02164, EC 1.3.5.1). Catalysed by succinate dehydrogenase flavoprotein subunit: sdhA_1 (4434518_00219), sdhA_3 (4434518_03131); succinate dehydrogenase iron-sulfur subunit: sdhB_1 (4434518_00218), sdhB (4434518_03132); succinate dehydrogenase cytochrome b subunit: 4434518_03129; succinate dehydrogenase membrane anchor subunit: sdhD (4434518_03130).
  L-Threonine <=> 2-Oxobutanoate. L-Threonine <=> 2-Oxobutanoate + Ammonia (R00996, EC 4.3.1.19). Catalysed by threonine dehydratase: ilvA.
  beta-Citronellol <=> (R)-(+)-Citronellal. beta-Citronellol + NAD+ <=> (R)-(+)-Citronellal + NADH + H+ (R10125, EC 1.1.1.-). Catalysed by citronellol/citronellal dehydrogenase: ycdF_1 (4434518_02000), 4434518_02887, fabG_25 (4434518_03451).
  Fe-coproporphyrin III <=> Coproporphyrin III. Fe-coproporphyrin III + 2 H+ <=> Coproporphyrin III + Fe2+ (R11329, EC 4.99.1.9). Catalysed by protoporphyrin/coproporphyrin ferrochelatase: hemH.
  Aminofructose 6-phosphate <=> Iminoerythrose 4-phosphate. Aminofructose 6-phosphate + D-Ribose 5-phosphate <=> Iminoerythrose 4-phosphate + Sedoheptulose 7-phosphate (R06590, EC 2.2.1.1). Catalysed by transketolase: tkt_1, tkt_2.
  AMP <=> ADP. ATP + AMP <=> 2 ADP (R00127, EC 2.7.4.3). Catalysed by adenylate kinase: adk (4434518_03293).
  IMP <=> 1-(5'-Phosphoribosyl)-5-formamido-4-imidazolecarboxamide. IMP + H2O <=> 1-(5'-Phosphoribosyl)-5-formamido-4-imidazolecarboxamide (R01127, EC 3.5.4.10). Catalysed by phosphoribosylaminoimidazolecarboxamide formyltransferase / IMP cyclohydrolase: purH (4434518_00869).
  IMP <=> Xanthosine 5'-phosphate. IMP + NAD+ + H2O <=> Xanthosine 5'-phosphate + NADH + H+ (R01130, EC 1.1.1.205). Catalysed by IMP dehydrogenase: guaB3 (4434518_03209), guaB (4434518_03210).
  Xanthosine 5'-phosphate <=> Xanthine. Xanthosine 5'-phosphate + Diphosphate <=> Xanthine + 5-Phospho-alpha-D-ribose 1-diphosphate (R02142, EC 2.4.2.8). Catalysed by hypoxanthine phosphoribosyltransferase: hpt (4434518_03781).
  Xanthosine <=> Xanthine. Xanthosine + H2O <=> Xanthine + D-Ribose (R02143, EC 3.2.2.1). Catalysed by purine nucleosidase: iunH (4434518_03202).
  Xanthosine <=> Xanthine. Xanthosine + Orthophosphate <=> Xanthine + alpha-D-Ribose 1-phosphate (R02297, EC 2.4.2.1). Catalysed by purine-nucleoside phosphorylase: deoD (4434518_03117).
  L-Asparagine <=> L-Aspartate. L-Asparagine + H2O <=> L-Aspartate + Ammonia (R00485, EC 3.5.1.1). Catalysed by L-asparaginase: ansA (4434518_02104).
  Sulfate <=> Adenylyl sulfate. ATP + Sulfate <=> Diphosphate + Adenylyl sulfate (R00529, EC 2.7.7.4). Catalysed by bifunctional enzyme CysN/CysC: cysN (4434518_01201); sulfate adenylyltransferase subunit 2: cysD (4434518_01200).
  L-Asparagine <=> L-Aspartate. ATP + L-Aspartate + L-Glutamine + H2O <=> AMP + Diphosphate + L-Asparagine + L-Glutamate (R00578, EC 6.3.5.4). Catalysed by asparagine synthase (glutamine-hydrolysing): asnB (4434518_01628).
  Ethanol <=> Acetaldehyde. Ethanol + NADP+ <=> Acetaldehyde + NADPH + H+ (R00746, EC 1.1.1.2). Catalysed by alcohol dehydrogenase (NADP+): adh (4434518_02732).
  Ethanol <=> Acetaldehyde. Ethanol + NAD+ <=> Acetaldehyde + NADH + H+ (R00754, EC 1.1.1.1). Catalysed by alcohol dehydrogenase: adhC (4434518_02320), gutB_4 (4434518_03902); S-(hydroxymethyl)glutathione dehydrogenase / alcohol dehydrogenase: adhB_1 (4434518_00136), adhB_2 (4434518_03589); alcohol dehydrogenase, propanol-preferring: adhA_1 (4434518_01900).
  5-Phosphoribosylamine <=> 5-Phospho-alpha-D-ribose 1-diphosphate. 5-Phosphoribosylamine + Diphosphate + L-Glutamate <=> L-Glutamine + 5-Phospho-alpha-D-ribose 1-diphosphate + H2O (R01072, EC 2.4.2.14). Catalysed by amidophosphoribosyltransferase: purF (4434518_03539).
  L-Leucine <=> 4-Methyl-2-oxopentanoate. L-Leucine + 2-Oxoglutarate <=> 4-Methyl-2-oxopentanoate + L-Glutamate (R01090, EC 2.6.1.42). Catalysed by branched-chain amino acid aminotransferase: ilvE.
  Butanoyl-CoA <=> Crotonoyl-CoA. Butanoyl-CoA + FAD <=> FADH2 + Crotonoyl-CoA (R01175, EC 1.3.3.6, 1.3.8.7). Catalysed by acyl-CoA oxidase: 4434518_01483; acyl-CoA dehydrogenase: fadE2_1_1 (4434518_00237), fadE1_1 (4434518_00688), 4434518_00717, 4434518_00721, 4434518_00827, fadE13 (4434518_00899), fadE2_1_2 (4434518_02464), fadE23 (4434518_02797), fadE12_3 (4434518_02803), 4434518_02935, bbsG_3 (4434518_03453), 4434518_03891, fadE25_2 (4434518_04197).
  alpha-D-Glucose <=> beta-D-Glucose (R01602, EC 5.1.3.3). Catalysed by aldose 1-epimerase: 4434518_00333.
  beta-D-Glucose <=> beta-D-Glucose 6-phosphate. ATP + beta-D-Glucose <=> ADP + beta-D-Glucose 6-phosphate (R01600, EC 2.7.1.2). Catalysed by glucokinase: glkA.
  beta-D-Glucose <=> beta-D-Glucose 6-phosphate. Polyphosphate + beta-D-Glucose <=> Polyphosphate + beta-D-Glucose 6-phosphate (R02187, EC 2.7.1.63). Catalysed by polyphosphate glucokinase: ppgK (4434518_02393).
  Apo-[acyl-carrier protein] <=> Acyl-carrier protein. CoA + Apo-[acyl-carrier protein] <=> Adenosine 3',5'-bisphosphate + Acyl-carrier protein (R01625, EC 2.7.8.7). Catalysed by holo-[acyl-carrier protein] synthase: acpS (4434518_01275); enterobactin synthetase component D / holo-[acyl-carrier protein] synthase: pptII.
  alpha-D-Glucose <=> alpha-D-Glucose 6-phosphate. ATP + alpha-D-Glucose <=> ADP + alpha-D-Glucose 6-phosphate (R01786, EC 2.7.1.2). Catalysed by glucokinase: glkA.
  (S)-3-Hydroxybutanoyl-CoA <=> Acetoacetyl-CoA. (S)-3-Hydroxybutanoyl-CoA + NAD+ <=> Acetoacetyl-CoA + NADH + H+ (R01975, EC 1.1.1.35). Catalysed by 3-hydroxyacyl-CoA dehydrogenase / enoyl-CoA hydratase / 3-hydroxybutyryl-CoA epimerase: fadB (4434518_00743).
  alpha-D-Glucose <=> alpha-D-Glucose 6-phosphate. Polyphosphate + alpha-D-Glucose <=> Polyphosphate + alpha-D-Glucose 6-phosphate (R02189, EC 2.7.1.63). Catalysed by polyphosphate glucokinase: ppgK.
  N-Acetylornithine <=> N-Acetyl-L-glutamate 5-semialdehyde. N-Acetylornithine + 2-Oxoglutarate <=> N-Acetyl-L-glutamate 5-semialdehyde + L-Glutamate (R02283, EC 2.6.1.11). Catalysed by acetylornithine/N-succinyldiaminopimelate aminotransferase: argD_1 (4434518_01779).
  Long-chain acyl-CoA <=> Long-chain alcohol. Long-chain acyl-CoA + 2 NADPH + 2 H+ <=> Long-chain alcohol + 2 NADP+ + CoA (R10104, EC 1.2.1.84). Catalysed by alcohol-forming fatty acyl-CoA reductase: acrA1 (4434518_03201).
  Long-chain alcohol <=> Wax ester. Long-chain acyl-CoA + Long-chain alcohol <=> CoA + Wax ester (R13459, EC 2.3.1.75). Catalysed by wax synthase / diacylglycerol O-acyltransferase: wax-dgaT_1, wax-dgaT_2, tgs1_1, tgs3, tgs1_2, wax-dgaT_3, tgs2.
  (S)-3-Hydroxybutanoyl-CoA <=> Crotonoyl-CoA. (S)-3-Hydroxybutanoyl-CoA <=> Crotonoyl-CoA + H2O (R03026, EC 4.2.1.17). Catalysed by enoyl-CoA hydratase: echA8_3 (4434518_01002), echA8_5 (4434518_01311), echA12 (4434518_02165), echA17 (4434518_02725); 3-hydroxyacyl-CoA dehydrogenase / enoyl-CoA hydratase / 3-hydroxybutyryl-CoA epimerase: fadB.
  (S)-2-Methylbutanoyl-CoA <=> 2-Methylbut-2-enoyl-CoA. (S)-2-Methylbutanoyl-CoA + Acceptor <=> 2-Methylbut-2-enoyl-CoA + Reduced acceptor (R03172, EC 1.3.8.5, 1.3.8.7). Catalysed by acyl-CoA dehydrogenase: fadE2_1_1, fadE1_1, 4434518_00717, 4434518_00721, 4434518_00827, fadE13, fadE2_1_2, fadE23, fadE12_3, 4434518_02935, bbsG_3, 4434518_03891, fadE25_2; short-chain 2-methylacyl-CoA dehydrogenase: fadE19 (4434518_01298).
  Links (S)-2-Methylbutanoyl-CoA and CoA. (S)-2-Methylbutanoyl-CoA + Enzyme N6-(dihydrolipoyl)lysine <=> CoA + [Dihydrolipoyllysine-residue (2-methylpropanoyl)transferase] S-(2-methylbutanoyl)dihydrolipoyllysine (R03174, EC 2.3.1.168). Catalysed by 2-oxoisovalerate dehydrogenase E2 component (dihydrolipoyl transacylase): pdhC (4434518_01310).
  5-Phosphoribosylamine <=> 5'-Phosphoribosylglycinamide. ATP + 5-Phosphoribosylamine + Glycine <=> ADP + Orthophosphate + 5'-Phosphoribosylglycinamide (R04144, EC 6.3.4.13). Catalysed by phosphoribosylamine---glycine ligase: purD (4434518_03572).
  5'-Phosphoribosylglycinamide <=> 5'-Phosphoribosyl-N-formylglycinamide. 10-Formyltetrahydrofolate + 5'-Phosphoribosylglycinamide <=> Tetrahydrofolate + 5'-Phosphoribosyl-N-formylglycinamide (R04325, EC 2.1.2.2). Catalysed by phosphoribosylglycinamide formyltransferase 1: purN (4434518_00868).
  5'-Phosphoribosyl-N-formylglycinamide <=> 2-(Formamido)-N1-(5'-phosphoribosyl)acetamidine. ATP + 5'-Phosphoribosyl-N-formylglycinamide + L-Glutamine + H2O <=> ADP + Orthophosphate + 2-(Formamido)-N1-(5'-phosphoribosyl)acetamidine + L-Glutamate (R04463, EC 6.3.5.3). Catalysed by phosphoribosylformylglycinamidine synthase subunit PurS: yexA (4434518_03553); phosphoribosylformylglycinamidine synthase subunit PurQ / glutaminase: purQ; phosphoribosylformylglycinamidine synthase subunit PurL: purL (4434518_03542).
  2-(Formamido)-N1-(5'-phosphoribosyl)acetamidine <=> Aminoimidazole ribotide. ATP + 2-(Formamido)-N1-(5'-phosphoribosyl)acetamidine <=> ADP + Orthophosphate + Aminoimidazole ribotide (R04208, EC 6.3.3.1). Catalysed by phosphoribosylformylglycinamidine cyclo-ligase: purM (4434518_03522).
  Aminoimidazole ribotide <=> 5-Carboxyamino-1-(5-phospho-D-ribosyl)imidazole. ATP + Aminoimidazole ribotide + HCO3- <=> ADP + Orthophosphate + 5-Carboxyamino-1-(5-phospho-D-ribosyl)imidazole (R07404, EC 6.3.4.18). Catalysed by 5-(carboxyamino)imidazole ribonucleotide synthase: purK (4434518_03023).
  5-Carboxyamino-1-(5-phospho-D-ribosyl)imidazole <=> 1-(5-Phospho-D-ribosyl)-5-amino-4-imidazolecarboxylate (R07405, EC 5.4.99.18). Catalysed by 5-(carboxyamino)imidazole ribonucleotide mutase: purE (4434518_03022).
  1-(5-Phospho-D-ribosyl)-5-amino-4-imidazolecarboxylate <=> 1-(5'-Phosphoribosyl)-5-amino-4-(N-succinocarboxamide)-imidazole. ATP + 1-(5-Phospho-D-ribosyl)-5-amino-4-imidazolecarboxylate + L-Aspartate <=> ADP + Orthophosphate + 1-(5'-Phosphoribosyl)-5-amino-4-(N-succinocarboxamide)-imidazole (R04591, EC 6.3.2.6). Catalysed by phosphoribosylaminoimidazole-succinocarboxamide synthase: purC (4434518_03560).
  1-(5'-Phosphoribosyl)-5-amino-4-(N-succinocarboxamide)-imidazole <=> 1-(5'-Phosphoribosyl)-5-amino-4-imidazolecarboxamide. 1-(5'-Phosphoribosyl)-5-amino-4-(N-succinocarboxamide)-imidazole <=> Fumarate + 1-(5'-Phosphoribosyl)-5-amino-4-imidazolecarboxamide (R04559, EC 4.3.2.2). Catalysed by adenylosuccinate lyase: purB (4434518_03563).
  1-(5'-Phosphoribosyl)-5-amino-4-imidazolecarboxamide <=> 1-(5'-Phosphoribosyl)-5-formamido-4-imidazolecarboxamide. 10-Formyltetrahydrofolate + 1-(5'-Phosphoribosyl)-5-amino-4-imidazolecarboxamide <=> Tetrahydrofolate + 1-(5'-Phosphoribosyl)-5-formamido-4-imidazolecarboxamide (R04560, EC 2.1.2.3). Catalysed by phosphoribosylaminoimidazolecarboxamide formyltransferase / IMP cyclohydrolase: purH.
  5'-Phosphoribosylglycinamide <=> 5'-Phosphoribosyl-N-formylglycinamide. Formate + ATP + 5'-Phosphoribosylglycinamide <=> ADP + Orthophosphate + 5'-Phosphoribosyl-N-formylglycinamide (R06974, EC 6.3.1.21). Catalysed by phosphoribosylglycinamide formyltransferase 2: purT (4434518_00358).
  (2S,3S)-3-Hydroxy-2-methylbutanoyl-CoA <=> 2-Methylacetoacetyl-CoA. (2S,3S)-3-Hydroxy-2-methylbutanoyl-CoA + NAD+ <=> 2-Methylacetoacetyl-CoA + NADH + H+ (R04203, EC 1.1.1.35). Catalysed by 3-hydroxyacyl-CoA dehydrogenase / enoyl-CoA hydratase / 3-hydroxybutyryl-CoA epimerase: fadB.
  (2S,3S)-3-Hydroxy-2-methylbutanoyl-CoA <=> 2-Methylbut-2-enoyl-CoA. (2S,3S)-3-Hydroxy-2-methylbutanoyl-CoA <=> 2-Methylbut-2-enoyl-CoA + H2O (R04204, EC 4.2.1.17). Catalysed by enoyl-CoA hydratase: echA8_3, echA8_5, echA12, echA17; 3-hydroxyacyl-CoA dehydrogenase / enoyl-CoA hydratase / 3-hydroxybutyryl-CoA epimerase: fadB.
  2-Octaprenyl-6-methoxy-1,4-benzoquinone <=> 2-Octaprenyl-3-methyl-6-methoxy-1,4-benzoquinone. 2-Octaprenyl-6-methoxy-1,4-benzoquinone + S-Adenosyl-L-methionine <=> 2-Octaprenyl-3-methyl-6-methoxy-1,4-benzoquinone + S-Adenosyl-L-homocysteine (R04990). Catalysed by demethylmenaquinone methyltransferase / 2-methoxy-6-polyprenyl-1,4-benzoquinol methylase: ubiE_2.
  Very-long-chain acyl-CoA <=> Very-long-chain alpha-carboxyacyl-CoA. ATP + Very-long-chain acyl-CoA + HCO3- <=> ADP + Orthophosphate + Very-long-chain alpha-carboxyacyl-CoA (R13256, EC 6.4.1.-). Catalysed by acetyl-CoA/propionyl-CoA/long-chain acyl-CoA carboxylase, biotin carboxylase, biotin carboxyl carrier protein: accC; long-chain acyl-CoA carboxylase carboxyl transferase subunit: accD4_1 (4434518_04055); propionyl-CoA/long-chain acyl-CoA carboxylase carboxyl transferase subunit: accD5; acyl-CoA carboxylase epsilon subunit: 4434518_03031.
  Bilirubin <=> Biliverdin. Bilirubin + Oxidised coenzyme F420-(gamma-Glu)n <=> Biliverdin + Reduced coenzyme F420-(gamma-Glu)n (R12481, EC 1.3.98.-). Catalysed by F420H(2)-dependent biliverdin reductase: 4434518_02032.
  Links Long-chain (3R)-3-hydroxyacyl-[acyl-carrier protein] and Long-chain trans-2-enoyl-[acyl-carrier protein]. Long-chain (3R)-3-hydroxyacyl-[acyl-carrier protein] <=> Long-chain trans-2-enoyl-[acyl-carrier protein] + H2O (R13260, EC 4.2.1.-). Catalysed by meromycolic acid (3R)-3-hydroxyacyl-[acyl-carrier protein] dehydratase HadA: 4434518_00644; meromycolic acid (3R)-3-hydroxyacyl-[acyl-carrier protein] dehydratase HadB: 4434518_00645; meromycolic acid (3R)-3-hydroxyacyl-[acyl-carrier protein] dehydratase HadAB: 4434518_04167.
  Links Very-long-chain (3R)-3-hydroxyacyl-[acyl-carrier protein] and Very-long-chain 3-oxoacyl-[acyl-carrier protein]. Very-long-chain (3R)-3-hydroxyacyl-[acyl-carrier protein] + NADP+ <=> Very-long-chain 3-oxoacyl-[acyl-carrier protein] + NADPH + H+ (R13263, EC 1.1.1.-). Catalysed by meromycolic acid 3-oxoacyl-[acyl-carrier protein] reductase: fabG_14.
  Links Very-long-chain (3R)-3-hydroxyacyl-[acyl-carrier protein] and Very-long-chain trans-2-enoyl-[acyl-carrier protein]. Very-long-chain (3R)-3-hydroxyacyl-[acyl-carrier protein] <=> Very-long-chain trans-2-enoyl-[acyl-carrier protein] + H2O (R13264, EC 4.2.1.-). Catalysed by meromycolic acid (3R)-3-hydroxyacyl-[acyl-carrier protein] dehydratase HadA: 4434518_00644; meromycolic acid (3R)-3-hydroxyacyl-[acyl-carrier protein] dehydratase HadB: 4434518_00645; meromycolic acid (3R)-3-hydroxyacyl-[acyl-carrier protein] dehydratase HadAB: 4434518_04167.
  Links Very-long-chain acyl-[acyl-carrier protein] and Very-long-chain trans-2-enoyl-[acyl-carrier protein]. Very-long-chain acyl-[acyl-carrier protein] + NAD+ <=> Very-long-chain trans-2-enoyl-[acyl-carrier protein] + NADH + H+ (R13265, EC 1.3.1.118). Catalysed by meromycolic acid enoyl-[acyl-carrier protein] reductase: inhA.
  Meromycolic acid <=> Meromycoloyl-[acp Pks13]. ATP + Meromycolic acid + Acyl-carrier protein <=> AMP + Diphosphate + Meromycoloyl-[acp Pks13] (R13274, EC 6.2.1.-). Catalysed by fatty acyl-AMP ligase FadD32: 4434518_03248, fadD32 (4434518_04057).
  Trehalose mycolic-beta-ketoester <=> Trehalose monomycolate. Trehalose monomycolate + NADP+ <=> Trehalose mycolic-beta-ketoester + NADPH + H+ (R13276). Catalysed by mycolic acid reductase: ydfG_3 (4434518_01289).
  Trehalose monomycolate <=> Trehalose dimycolate + alpha,alpha-Trehalose. 2 Trehalose monomycolate <=> alpha,alpha-Trehalose + Trehalose dimycolate (R13277, EC 2.3.1.122). Catalysed by diacylglycerol O-acyltransferase / trehalose O-mycolyltransferase / mycolyltransferase Ag85: fbpB_1, fbpB_2, fbpA, fbpC.
  Trehalose dimycolate <=> Mycolic acid. Trehalose dimycolate + H2O <=> Mycolic acid + Trehalose monomycolate (R13279). Catalysed by trehalose dimycolate hydrolase: cut3 (4434518_03263).
  UDP-glucose <=> D-Glucose 1-phosphate. UTP + D-Glucose 1-phosphate <=> Diphosphate + UDP-glucose (R00289, EC 2.7.7.9). Catalysed by UTP--glucose-1-phosphate uridylyltransferase: gtaB (4434518_00911).
  UDP-glucose <=> Amylose. UDP-glucose + Amylose <=> UDP + Amylose (R00292, EC 2.4.1.11). Catalysed by glycogen synthase: 4434518_02704.
  Sucrose <=> D-Fructose. Sucrose + H2O <=> D-Fructose + D-Glucose (R00801, EC 3.2.1.20). Catalysed by alpha-glucosidase: aglA (4434518_01328).
  UDP-glucose <=> alpha,alpha'-Trehalose 6-phosphate. UDP-glucose + alpha-D-Glucose 6-phosphate <=> UDP + alpha,alpha'-Trehalose 6-phosphate (R02737, EC 2.4.1.15). Catalysed by trehalose 6-phosphate synthase: otsA (4434518_03601).
  alpha,alpha'-Trehalose 6-phosphate <=> alpha,alpha-Trehalose. alpha,alpha'-Trehalose 6-phosphate + H2O <=> alpha,alpha-Trehalose + Orthophosphate (R02778, EC 3.1.3.12). Catalysed by trehalose 6-phosphate phosphatase: otsB2 (4434518_03195).
  (S)-3-Methyl-2-oxopentanoic acid + Enzyme N6-(lipoyl)lysine <=> [Dihydrolipoyllysine-residue (2-methylpropanoyl)transferase] S-(2-methylbutanoyl)dihydrolipoyllysine + CO2 (R04225, EC 1.2.4.4). Catalysed by 2-oxoisovalerate dehydrogenase E1 component subunit alpha: pdhA (4434518_01308); 2-oxoisovalerate dehydrogenase E1 component subunit beta: pdhB (4434518_01309).
  Enzyme N6-(dihydrolipoyl)lysine + NAD+ <=> Enzyme N6-(lipoyl)lysine + NADH + H+ (R07618, EC 1.8.1.4). Catalysed by dihydrolipoyl dehydrogenase: lpd.
  Long-chain acyl-[acyl-carrier protein] + NAD+ <=> Long-chain trans-2-enoyl-[acyl-carrier protein] + NADH + H+ (R13261, EC 1.3.1.118). Catalysed by meromycolic acid enoyl-[acyl-carrier protein] reductase: inhA.

Other genes on the map:
  pks13 (4434518_04056): polyketide synthase [K12437]

Modules complete in this genome:
  Valine/isoleucine biosynthesis, pyruvate => valine / 2-oxobutanoate => isoleucine (M00019)
  Cysteine biosynthesis, serine => cysteine (M00021)
  Histidine biosynthesis, PRPP => histidine (M00026)
  Glyoxylate cycle (M00012)
  Pantothenate biosynthesis, valine/L-aspartate => pantothenate (M00119)
  Threonine biosynthesis, aspartate => homoserine => threonine (M00018)
  Leucine biosynthesis, 2-oxoisovalerate => 2-oxoisocaproate (M00432)
  Siroheme biosynthesis, glutamyl-tRNA => siroheme (M00846)
  dTDP-L-Rha biosynthesis, Glc-1P => dTDP-L-Rha (M00793)
  Ergothioneine biosynthesis, bacteria, histidine => ergothioneine (M01062)

Related pathways:
  Glycolysis / Gluconeogenesis; Citrate cycle (TCA cycle); Pentose phosphate pathway; Steroid biosynthesis; Ubiquinone and other terpenoid-quinone biosynthesis; Arginine biosynthesis; Purine metabolism; Alanine, aspartate and glutamate metabolism; Glycine, serine and threonine metabolism; Monobactam biosynthesis; Cysteine and methionine metabolism; Valine, leucine and isoleucine degradation; Valine, leucine and isoleucine biosynthesis; Lysine biosynthesis; Carbapenem biosynthesis; Histidine metabolism; Tryptophan metabolism; Phenylalanine, tyrosine and tryptophan biosynthesis; Novobiocin biosynthesis; Cyanoamino acid metabolism; Starch and sucrose metabolism; Streptomycin biosynthesis; Polyketide sugar unit biosynthesis; Acarbose and validamycin biosynthesis; Glycerophospholipid metabolism; alpha-Linolenic acid metabolism; Glyoxylate and dicarboxylate metabolism; Butanoate metabolism; Riboflavin metabolism; Pantothenate and CoA biosynthesis; Porphyrin metabolism; Terpenoid backbone biosynthesis; Biosynthesis of siderophore group nonribosomal peptides; Biosynthesis of enediyne antibiotics
